One subsystem of SRR9205705.asm1 (Gibbons-Lab/2021_microbiome_course_data), a genome-scale metabolic model of an organism or community that the file does not name: 8 reactions and 4 genes.
The model file names no subsystems; reactions are grouped by the subsystem or pathway that their identifiers have in BiGG, VMH, KEGG or MetaCyc, so a group may be only a fragment of its pathway.

- 2-C-methyl-D-erythritol 2,4-cyclodiphosphate + 2 Reduced ferredoxin -> 2 Oxidized ferredoxin + H2O + Hmbpp c in the cytosol. HMEDS, encoded by k141_62_46.
- 2 H+ + Hmbpp c + NADH -> H2O + Isopentenyl diphosphate + NAD+ in the cytosol. HMEDR, encoded by k141_45_42.
- Farnesyl diphosphate + 7 Isopentenyl diphosphate -> (E,E,E,E,E,E,E,Z,Z) Decaprenyl diphosphate + 7 Diphosphate in the cytosol. DCPDPS, no gene assigned.
- (E,E,E,E,E,E,E,Z,Z) Decaprenyl diphosphate + Isopentenyl diphosphate + H+ -> Diphosphate + Undecaprenyl diphosphate in the cytosol. UDPDPS2, encoded by k141_51_16.
- Farnesyl diphosphate + 7 Isopentenyl diphosphate -> All trans Decaprenyl diphosphate + 7 Diphosphate in the cytosol. Decaprenyl synthase (EC 2.5.1.91), encoded by k141_51_16 or k141_54_60.
- All trans Decaprenyl diphosphate + Isopentenyl diphosphate + H+ -> Diphosphate + Undecaprenyl diphosphate in the cytosol. Undecaprenyl-diphosphate synthase, encoded by k141_51_16.
- Geranylgeranyl diphosphate + 7 Isopentenyl diphosphate + H+ -> 7 Diphosphate + Undecaprenyl diphosphate in the cytosol. IPDPUDCT, encoded by k141_51_16.
- 2-C-methyl-D-erythritol 2,4-cyclodiphosphate + H+ -> 1-hydroxy-2-methyl-2-(E)-butenyl 4-diphosphate + H2O in the cytosol. 2C-methyl-D-erythritol 2,4 cyclodiphosphate dehydratase, encoded by k141_62_46.

Genes: k141_51_16, k141_54_60, k141_45_42, k141_62_46

Subsystem: Polyprenyl Metabolism